Path2Models BMID000000142783: genome-scale metabolic model of Listeria monocytogenes SLCC2755
Generated automatically from KEGG and MetaCyc with the SuBliMinaL Toolbox for the Path2Models project (PMID 24180668). The file also holds 850 placeholder transport steps without genes, one for each metabolite, which are not listed.

The model has 853 reactions, 1642 metabolites and 581 genes. Metabolites by compartment: intracellular 805, extracellular 804, biomass 33.
The model assigns no subsystems; reactions are grouped by the KEGG pathway of their KEGG reaction, so a group may be only a fragment of its pathway. Arrows are two-way because the pipeline did not curate directions.

Subsystems (reactions, genes):
- Purine metabolism: 75, 55
- Pyrimidine metabolism: 67, 45
- Porphyrin and chlorophyll metabolism: 46, 33
- Fatty acid biosynthesis: 42, 14
- Glycolysis / Gluconeogenesis: 40, 56
- Pyruvate metabolism: 32, 41
- Arginine and proline metabolism: 31, 25
- Phenylalanine, tyrosine and tryptophan biosynthesis: 29, 21
- Amino sugar and nucleotide sugar metabolism: 28, 38
- Cysteine and methionine metabolism: 28, 23
- Alanine, aspartate and glutamate metabolism: 27, 26
- Valine, leucine and isoleucine biosynthesis: 24, 11
- Aminoacyl-tRNA biosynthesis: 24, 25
- Terpenoid backbone biosynthesis: 22, 20
- Methane metabolism: 21, 39
- Carbon fixation pathways in prokaryotes: 21, 32
- One carbon pool by folate: 21, 12
- Folate biosynthesis: 21, 11
- Starch and sucrose metabolism: 20, 20
- Pentose phosphate pathway: 19, 33
- Fructose and mannose metabolism: 19, 47
- Citrate cycle (TCA cycle): 19, 20
- Glycine, serine and threonine metabolism: 19, 32
- Valine, leucine and isoleucine degradation: 19, 12
- Reactions with no subsystem: 19, 28
- Propanoate metabolism: 19, 23
- Pantothenate and CoA biosynthesis: 19, 19
- Glycerophospholipid metabolism: 19, 17
- Lysine biosynthesis: 17, 18
- Nicotinate and nicotinamide metabolism: 17, 12
- Carbon fixation in photosynthetic organisms: 15, 29
- Butanoate metabolism: 13, 22
- Ubiquinone and other terpenoid-quinone biosynthesis: 13, 10
- Peptidoglycan biosynthesis: 13, 10
- Galactose metabolism: 12, 18
- Glyoxylate and dicarboxylate metabolism: 11, 11
- Thiamine metabolism: 11, 11
- Inositol phosphate metabolism: 10, 9
- Nitrogen metabolism: 10, 9
- Histidine metabolism: 10, 11
- Biotin metabolism: 10, 7
- Glycerolipid metabolism: 9, 13
- Vitamin B6 metabolism: 9, 5
- Cyanoamino acid metabolism: 8, 7
- Phenylalanine metabolism: 7, 6
- Selenocompound metabolism: 7, 8
- Streptomycin biosynthesis: 7, 7
- Pentose and glucuronate interconversions: 6, 9
- Glutathione metabolism: 6, 7
- Taurine and hypotaurine metabolism: 6, 11
- Tyrosine metabolism: 6, 4
- D-Glutamine and D-glutamate metabolism: 6, 8
- Biosynthesis of unsaturated fatty acids: 5, 7
- C5-Branched dibasic acid metabolism: 5, 7
- Riboflavin metabolism: 5, 2
- beta-Alanine metabolism: 4, 6
- D-Alanine metabolism: 4, 5
- Polyketide sugar unit biosynthesis: 4, 4
- Carotenoid biosynthesis: 4, 1
- Fatty acid degradation: 3, 2
- Benzoate degradation: 3, 3
- Tryptophan metabolism: 3, 4
- Glucosinolate biosynthesis: 3, 1
- Styrene degradation: 3, 3
- Xylene degradation: 3, 3
- D-Arginine and D-ornithine metabolism: 3, 1
- Butirosin and neomycin biosynthesis: 3, 2
- Synthesis and degradation of ketone bodies: 2, 2
- Lysine degradation: 2, 2
- Sulfur metabolism: 2, 2
- Novobiocin biosynthesis: 2, 3
- Isoquinoline alkaloid biosynthesis: 2, 2
- Tropane, piperidine and pyridine alkaloid biosynthesis: 2, 2
- Dioxin degradation: 2, 2
- Phosphonate and phosphinate metabolism: 2, 2
- Arachidonic acid metabolism: 2, 1
- Chloroalkane and chloroalkene degradation: 2, 1
- Naphthalene degradation: 2, 1
- Aminobenzoate degradation: 2, 3
- Lipoic acid metabolism: 2, 2
- Primary bile acid biosynthesis: 2, 2
- Ether lipid metabolism: 2, 1
- Fatty acid elongation: 1, 1
- Biosynthesis of siderophore group nonribosomal peptides: 1, 1
- Benzoxazinoid biosynthesis: 1, 1
- Biosynthesis of vancomycin group antibiotics: 1, 1
- Tetracycline biosynthesis: 1, 4
- Aflatoxin biosynthesis: 1, 4
- Ascorbate and aldarate metabolism: 1, 2
- Biosynthesis of type II polyketide products: 1, 1
- Zeatin biosynthesis: 1, 1
- N-Glycan biosynthesis: 1, 1
- Phenylpropanoid biosynthesis: 1, 3
- Biosynthesis of ansamycins: 1, 5

Biomass reaction BIOMASS_REACTION: glycine + L-tyrosine zwitterion + L-aspartate(1-) + L-lysinium(1+) + L-threonine zwitterion + L-isoleucine zwitterion + L-leucine zwitterion + L-valine zwitterion + L-argininium(1+) + L-asparagine zwitterion + glutamate(1-) + L-glutamine zwitterion + L-proline + L-histidine zwitterion + L-alanine zwitterion + L-serine + L-cysteine zwitterion + L-methionine zwitterion + L-phenylalanine + L-tryptophan zwitterion + AMP + GMP(3-) + CMP + UMP(2-) + dAMP + dGMP(2-) + dCMP(2-) + dTMP + glycogen + ATP => ADP + phosphate + biomass